Glycolysis / Gluconeogenesis in secondary endosymbiont of Ctenarytaina eucalypti
Subsystem of KBase model GCF_000287335.1, a genome-scale metabolic model of secondary endosymbiont of Ctenarytaina eucalypti. It holds 13 reactions and 11 genes.
The model file names no subsystems; reactions are grouped by the subsystem or pathway that their identifiers have in BiGG, VMH, KEGG or MetaCyc, so a group may be only a fragment of its pathway.

reaction | equation | compartment | EC | gene rule | PMID
rxn00148_c0: ATP:pyruvate 2-O-phosphotransferase | ATP + Pyruvate ⇌ ADP + Phosphoenolpyruvate + H+ | cytosol | 2.7.1.40 | A359_RS03365 | -
rxn00459_c0: 2-phospho-D-glycerate hydro-lyase (phosphoenolpyruvate-forming) | 2-Phospho-D-glycerate ⇌ H2O + Phosphoenolpyruvate | cytosol | 4.2.1.11 | A359_RS00650 | -
rxn00781_c0: D-Glyceraldehyde-3-phosphate:NAD+ oxidoreductase(phosphorylating) | NAD + Phosphate + Glyceraldehyde3-phosphate ⇌ NADH + H+ + 1,3-Bisphospho-D-glycerate | cytosol | 1.2.1.12, 1.2.1.59 | A359_RS01860 | -
rxn01100_c0: ATP:3-phospho-D-glycerate 1-phosphotransferase | ATP + 3-Phosphoglycerate ⇌ ADP + 1,3-Bisphospho-D-glycerate | cytosol | 2.7.2.3 | A359_RS02780 | -
rxn00747_c0: D-glyceraldehyde-3-phosphate aldose-ketose-isomerase | Glyceraldehyde3-phosphate ⇌ Glycerone-phosphate | cytosol | 5.3.1.1 | A359_RS03020 | -
rxn01871_c0: acetyl-CoA:enzyme N6-(dihydrolipoyl)lysine S-acetyltransferase | Acetyl-CoA + Dihydrolipoamide ⇌ CoA + S-Acetyldihydrolipoamide | cytosol | 2.3.1.12 | A359_RS02340 | -
rxn02342_c0: 2-(alpha-Hydroxyethyl)thiamine diphosphate:lipoamide | Lipoamide + 2-Hydroxyethyl-ThPP ⇌ TPP + S-Acetyldihydrolipoamide | cytosol | 1.2.4.1 | A359_RS02335 | -
rxn00011_c0: pyruvate:thiamin diphosphate acetaldehydetransferase (decarboxylating) | Pyruvate + TPP + H+ → CO2 + 2-Hydroxyethyl-ThPP | cytosol | 1.2.4.1, 2.2.1.6, 4.1.1.1 | A359_RS02335 | -
rxn01169_c0: ATP:beta-D-glucose 6-phosphotransferase | ATP + beta-D-Glucose ⇌ ADP + H+ + beta-D-Glucose 6-phosphate | cytosol | 2.7.1.1, 2.7.1.2 | A359_RS03865 | -
rxn02380_c0: beta-D-Glucose 6-phosphate ketol-isomerase | beta-D-Glucose 6-phosphate ⇌ D-fructose-6-phosphate | cytosol | 5.3.1.9 | A359_RS02325 | -
rxn01977_c0: alpha-D-Glucose 6-phosphate ketol-isomerase | D-glucose-6-phosphate ⇌ beta-D-Glucose 6-phosphate | cytosol | 5.1.3.15, 5.3.1.9 | A359_RS02325 | -
rxn01106_c0: 2-Phospho-D-glycerate 2,3-phosphomutase | 2-Phospho-D-glycerate ⇌ 3-Phosphoglycerate | cytosol | 5.4.2.1, 5.4.2.11, 5.4.2.12 | A359_RS01000 | -
rxn00704_c0: alpha-D-Glucose 1-phosphate 1,6-phosphomutase | Glucose-1-phosphate ⇌ D-glucose-6-phosphate | cytosol | 5.4.2.2, 5.4.2.5 | A359_RS01250 | -

Genes: A359_RS02335, A359_RS03365, A359_RS01860, A359_RS02325, A359_RS03020, A359_RS02340, A359_RS03865, A359_RS02780, A359_RS01000, A359_RS00650, A359_RS01250